A KEGG organism pathway
Organism: Mycoplasmoides pneumoniae 309 (Prokaryotes > Bacteria > Mycoplasmatota > Mycoplasmoides)
Derived from the reference map by orthology, which does not show that the pathway is active here.

Reaction sequence 1 (genes listed for only part of it)
(1) Tetrahydrofolate <=> 5,10-Methylenetetrahydrofolate. 5,10-Methylenetetrahydrofolate + Glycine + H2O <=> Tetrahydrofolate + L-Serine (R00945, EC 2.1.2.1). Catalysed by glycine hydroxymethyltransferase: glyA (MPNA5760).
(2) 5,10-Methylenetetrahydrofolate <=> 5,10-Methenyltetrahydrofolate. 5,10-Methylenetetrahydrofolate + NADP+ <=> 5,10-Methenyltetrahydrofolate + NADPH (R01220, EC 1.5.1.5). Catalysed by methylenetetrahydrofolate dehydrogenase (NADP+) / methenyltetrahydrofolate cyclohydrolase: folD (MPNA0170).
(3) 5,10-Methenyltetrahydrofolate <=> 10-Formyltetrahydrofolate. 5,10-Methenyltetrahydrofolate + H2O <=> 10-Formyltetrahydrofolate + H+ (R01655, EC 3.5.4.9). Catalysed by methylenetetrahydrofolate dehydrogenase (NADP+) / methenyltetrahydrofolate cyclohydrolase: folD.
(4) 10-Formyltetrahydrofolate <=> Tetrahydrofolate. Reaction R00943. No gene is listed for this step.

Further reactions
* 5,10-Methylenetetrahydrofolate <=> Dihydrofolate. dUMP + 5,10-Methylenetetrahydrofolate <=> Dihydrofolate + dTMP (R02101, EC 2.1.1.45). Catalysed by thymidylate synthase: thyA (MPNA3200).
* Dihydrofolate <=> Tetrahydrofolate. Tetrahydrofolate + NAD+ <=> Dihydrofolate + NADH + H+ (R00936, EC 1.5.1.3). Catalysed by dihydrofolate reductase: dhfR (MPNA3210).
* Dihydrofolate <=> Tetrahydrofolate. Tetrahydrofolate + NADP+ <=> Dihydrofolate + NADPH + H+ (R00939, EC 1.5.1.3). Catalysed by dihydrofolate reductase: dhfR.
* Folinic acid => 5,10-Methenyltetrahydrofolate. ATP + Folinic acid + H+ <=> ADP + Orthophosphate + 5,10-Methenyltetrahydrofolate (R02301, EC 6.3.3.2). Catalysed by 5-formyltetrahydrofolate cyclo-ligase: MPNA3480.
* 10-Formyltetrahydrofolate => Tetrahydrofolate. L-Methionyl-tRNA + 10-Formyltetrahydrofolate <=> Tetrahydrofolate + N-Formylmethionyl-tRNA (R03940, EC 2.1.2.9). Catalysed by methionyl-tRNA formyltransferase: fmt (MPNA5430).
* Folate => Tetrahydrofolate. Tetrahydrofolate + 2 NAD+ <=> Folate + 2 NADH + 2 H+ (R00937, EC 1.5.1.3). Catalysed by dihydrofolate reductase: dhfR.
* Folate => Tetrahydrofolate. Tetrahydrofolate + 2 NADP+ <=> Folate + 2 NADPH + 2 H+ (R00940, EC 1.5.1.3). Catalysed by dihydrofolate reductase: dhfR.
* Folate <=> Dihydrofolate. Dihydrofolate + NAD+ <=> Folate + NADH + H+ (R02235, EC 1.5.1.3). Catalysed by dihydrofolate reductase: dhfR.
* Folate <=> Dihydrofolate. Dihydrofolate + NADP+ <=> Folate + NADPH + H+ (R02236, EC 1.5.1.3). Catalysed by dihydrofolate reductase: dhfR.

This pathway is One carbon pool by folate - Mycoplasmoides pneumoniae 309.
KEGG pathway mpm00670
Class: Metabolism > Metabolism of cofactors and vitamins
